One subsystem of created_PA14_for_model_polisher (Linelili/Creation_Pipeline), a genome-scale metabolic model of Pseudomonas aeruginosa UCBPP-PA14: 40 reactions and 28 genes.

- FAD + Decanoyl-CoA -> FADH2 + (2E)-Decenoyl-CoA in the cytosol. acyl-CoA dehydrogenase (decanoyl-CoA) (EC 1.3.99.3), encoded by PA14_52900 or PA14_06600 or PA14_31580. *JAB 06/23/14 - switched out NAD for FAD based on literature, switched direction of reaction (SEED is wrong), rxn03252 geq rxn03253, PA2550 equivalent in putida shows clear affinity for dodecanoyl-CoA; JAB 12/19/13 - fatty acid and lipid pathways from Burk mods, GPRs double checked by JAB
- (S)-Hydroxydecanoyl-CoA <-> H2O + (2E)-Decenoyl-CoA in the cytosol. (S)-Hydroxydecanoyl-CoA hydro-lyase (EC 4.2.1.17, 4.2.1.74), encoded by PA14_65840 or PA14_43440 or PA14_17860 or PA14_56250 or PA14_68530 or PA14_54660 or PA14_44970 or PA14_42080 or PA14_25080. *JAB 12/19/13 - fatty acid and lipid pathways from Burk mods, GPRs double checked by JAB
- FAD + Lauroyl-CoA -> FADH2 + (2E)-Dodecenoyl-CoA in the cytosol. acyl-CoA dehydrogenase (dodecanoyl-CoA) (EC 1.3.3.6, 1.3.8.7, 1.3.8.8), encoded by PA14_52900 or PA14_06600 or PA14_31580. *JAB 06/23/14 - switched out NAD for FAD based on literature, switched direction of reaction (SEED is wrong), rxn10013 geq rxn02702, PA2550 equivalent in putida shows clear affinity for med-long chain FAs; JAB 12/19/13 - fatty acid and lipid pathways from Burk mods, GPRs double checked by JAB
- (S)-3-Hydroxydodecanoyl-CoA <-> H2O + (2E)-Dodecenoyl-CoA in the cytosol. (S)-3-Hydroxydodecanoyl-CoA hydro-lyase (EC 4.2.1.17, 4.2.1.74), encoded by PA14_65840 or PA14_43440 or PA14_17860 or PA14_56250 or PA14_68530 or PA14_54660 or PA14_44970 or PA14_42080 or PA14_25080. *JAB 12/19/13 - fatty acid and lipid pathways from Burk mods, GPRs double checked by JAB
- FAD + Octanoyl-CoA -> FADH2 + (2E)-Octenoyl-CoA in the cytosol. acyl-CoA dehydrogenase (octanoyl-CoA) (EC 1.3.3.6, 1.3.8.7, 1.3.8.8), encoded by PA14_52900 or PA14_06600 or PA14_31580. *JAB 06/23/14 - switched out NAD for FAD based on literature, switched direction of reaction (SEED is wrong), rxn10011 geq rxn02679; JAB 12/19/13 - fatty acid and lipid pathways from Burk mods, GPRs double checked by JAB
- (S)-Hydroxyoctanoyl-CoA <-> H2O + (2E)-Octenoyl-CoA in the cytosol. (S)-Hydroxyoctanoyl-CoA hydro-lyase (EC 4.2.1.17, 4.2.1.74), encoded by PA14_65840 or PA14_43440 or PA14_17860 or PA14_56250 or PA14_68530 or PA14_54660 or PA14_44970 or PA14_42080 or PA14_25080. *JAB 12/19/13 - fatty acid and lipid pathways from Burk mods, GPRs double checked by JAB
- FAD + Hexanoyl-CoA -> FADH2 + (2E)-Hexenoyl-CoA in the cytosol. acyl-CoA dehydrogenase (hexanoyl-CoA) (EC 1.3.99.3), encoded by PA14_52900 or PA14_06600 or PA14_31540. *JAB 06/23/14 - switched out NAD for FAD based on literature, switched direction of reaction (SEED is wrong), rxn10013 geq rxn02702, PA2552 equivalent in putida shows clear affinity for hexanoyl-CoA; JAB 12/19/13 - fatty acid and lipid pathways from Burk mods, GPRs double checked by JAB
- (S)-Hydroxyhexanoyl-CoA <-> H2O + (2E)-Hexenoyl-CoA in the cytosol. (S)-Hydroxyhexanoyl-CoA hydro-lyase (EC 4.2.1.17, 4.2.1.74), encoded by PA14_65840 or PA14_43440 or PA14_17860 or PA14_56250 or PA14_68530 or PA14_54660 or PA14_44970 or PA14_42080 or PA14_25080. *JAB 12/19/13 - fatty acid and lipid pathways from Burk mods, GPRs double checked by JAB
- FAD + Butyryl-CoA -> Crotonyl-CoA + FADH2 in the cytosol. Butanoyl-CoAoxygen 2-oxidoreductase (EC 1.3.3.6, 1.3.99.2, 1.3.99.3, 1.3.99.-), encoded by PA14_52900 or PA14_06600 or PA14_31540. *JAB 06/23/14 - switched out NAD for FAD based on literature, switched direction of reaction (SEED is wrong), rxn10013 geq rxn02702, PA2552 equivalent in putida shows clear affinity for butyryl-CoA; JAB 12/19/13 - fatty acid and lipid pathways from Burk mods, GPRs double checked by JAB
- FAD + H+ + Glutaryl-CoA <-> CO2 + Crotonyl-CoA + FADH2 in the cytosol. glutaryl-CoA dehydrogenase (EC 1.3.8.6), encoded by PA14_05840. *JAB 07/16/14 - corrected subsystem assignment
- NAD + (S)-3-Hydroxybutyryl-CoA <-> NADH + H+ + Acetoacetyl-CoA in the cytosol. (S)-3-Hydroxybutanoyl-CoANAD+ oxidoreductase (EC 1.1.1.35, 1.1.1.211), encoded by PA14_42080 or PA14_25080 or PA14_17860 or PA14_43460 or PA14_68530. *JAB 06/23/14 - correctly using NAD as cofactor; ASB 2/7/14 - added parenthesis to front of GPR; JAB 12/19/13 - fatty acid and lipid pathways from Burk mods, GPRs double checked by JAB
- NAD + (S)-3-Hydroxydodecanoyl-CoA <-> NADH + H+ + 3-Oxododecanoyl-CoA in the cytosol. (S)-3-Hydroxydodecanoyl-CoANAD+ oxidoreductase (EC 1.1.1.35, 1.1.1.211), encoded by PA14_42080 or PA14_25080 or PA14_17860 or PA14_43460 or PA14_68530. *JAB 06/23/14 - correctly using NAD as cofactor; ASB 2/7/14 - added parenthesis to front of GPR; JAB 12/19/13 - fatty acid and lipid pathways from Burk mods, GPRs double checked by JAB
- Acetyl-CoA + Decanoyl-CoA <-> CoA + 3-Oxododecanoyl-CoA in the cytosol. Decanoyl-CoAacetyl-CoA C-acyltransferase (EC 2.3.1.16), encoded by PA14_02790 or PA14_17880 or PA14_25090 or PA14_26010. *JAB 12/19/13 - fatty acid and lipid pathways from Burk mods, GPRs double checked by JAB
- NAD + (S)-3-Hydroxyhexadecanoyl-CoA <-> NADH + H+ + 3-Oxopalmitoyl-CoA in the cytosol. (S)-3-Hydroxyhexadecanoyl-CoANAD+ oxidoreductase (EC 1.1.1.35, 1.1.1.211), encoded by PA14_42080 or PA14_25080 or PA14_17860 or PA14_43460 or PA14_68530. *JAB 06/23/14 - correctly using NAD as cofactor; ASB 2/7/14 - added parenthesis to front of GPR; JAB 12/19/13 - fatty acid and lipid pathways from Burk mods, GPRs double checked by JAB
- Acetyl-CoA + Myristoyl-CoA <-> CoA + 3-Oxopalmitoyl-CoA in the cytosol. myristoyl-CoAacetylCoA C-myristoyltransferase (EC 2.3.1.16, 2.3.1.155), encoded by PA14_02790 or PA14_17880 or PA14_25090 or PA14_26010. *JAB 12/19/13 - fatty acid and lipid pathways from Burk mods, GPRs double checked by JAB
- NAD + (S)-3-Hydroxytetradecanoyl-CoA <-> NADH + H+ + 3-Oxotetradecanoyl-CoA in the cytosol. (S)-3-Hydroxytetradecanoyl-CoANAD+ oxidoreductase (EC 1.1.1.35, 1.1.1.211), encoded by PA14_42080 or PA14_25080 or PA14_17860 or PA14_43460 or PA14_68530. *JAB 06/23/14 - correctly using NAD as cofactor; ASB 2/7/14 - added parenthesis to front of GPR; JAB 12/19/13 - fatty acid and lipid pathways from Burk mods, GPRs double checked by JAB
- Acetyl-CoA + Lauroyl-CoA <-> CoA + 3-Oxotetradecanoyl-CoA in the cytosol. Lauroyl-CoAacetyl-CoA C-acyltransferase (EC 2.3.1.16), encoded by PA14_02790 or PA14_17880 or PA14_25090 or PA14_26010. *JAB 12/19/13 - fatty acid and lipid pathways from Burk mods, GPRs double checked by JAB
- NAD + (S)-Hydroxydecanoyl-CoA <-> NADH + H+ + 3-Oxodecanoyl-CoA in the cytosol. (S)-Hydroxydecanoyl-CoANAD+ oxidoreductase (EC 1.1.1.35, 1.1.1.211), encoded by PA14_42080 or PA14_25080 or PA14_17860 or PA14_43460 or PA14_68530. *JAB 06/23/14 - correctly using NAD as cofactor; ASB 2/7/14 - added parenthesis to front of GPR; JAB 12/19/13 - fatty acid and lipid pathways from Burk mods, GPRs double checked by JAB
- Acetyl-CoA + Octanoyl-CoA <-> CoA + 3-Oxodecanoyl-CoA in the cytosol. Octanoyl-CoAacetyl-CoA C-acyltransferase (EC 2.3.1.16), encoded by PA14_02790 or PA14_17880 or PA14_25090 or PA14_26010. *JAB 12/19/13 - fatty acid and lipid pathways from Burk mods, GPRs double checked by JAB
- NAD + (S)-Hydroxyhexanoyl-CoA <-> NADH + H+ + 3-Oxohexanoyl-CoA in the cytosol. (S)-Hydroxyhexanoyl-CoANAD+ oxidoreductase (EC 1.1.1.35, 1.1.1.211), encoded by PA14_42080 or PA14_25080 or PA14_17860 or PA14_43460 or PA14_68530. *JAB 06/23/14 - correctly using NAD as cofactor; ASB 2/7/14 - added parenthesis to front of GPR; JAB 12/19/13 - fatty acid and lipid pathways from Burk mods, GPRs double checked by JAB
- Acetyl-CoA + Butyryl-CoA <-> CoA + 3-Oxohexanoyl-CoA in the cytosol. Acetyl-CoAacetyl-CoA C-acetyltransferase (EC 2.3.1.9, 2.3.1.16), encoded by PA14_02790 or PA14_17880 or PA14_38630 or PA14_25090. *JAB 12/19/13 - fatty acid and lipid pathways from Burk mods, GPRs double checked by JAB
- NAD + (S)-Hydroxyoctanoyl-CoA <-> NADH + H+ + 3-Oxooctanoyl-CoA in the cytosol. (S)-Hydroxyoctanoyl-CoANAD+ oxidoreductase (EC 1.1.1.35, 1.1.1.211), encoded by PA14_42080 or PA14_25080 or PA14_17860 or PA14_43460 or PA14_68530. *JAB 06/23/14 - correctly using NAD as cofactor; ASB 2/7/14 - added parenthesis to front of GPR; JAB 12/19/13 - fatty acid and lipid pathways from Burk mods, GPRs double checked by JAB
- Acetyl-CoA + Hexanoyl-CoA <-> CoA + 3-Oxooctanoyl-CoA in the cytosol. Hexanoyl-CoAacetyl-CoA C-acyltransferase (EC 2.3.1.16), encoded by PA14_02790 or PA14_17880 or PA14_25090 or PA14_26010. *JAB 12/19/13 - fatty acid and lipid pathways from Burk mods, GPRs double checked by JAB
- NADPH + H+ + 3-Oxostearoyl-[acp] <-> NADP + (3R)-3-Hydroxyoctadecanoyl-[acyl-carrier protein] in the cytosol. (3R)-3-Hydroxyoctadecanoyl-[acyl-carrier-protein]:NADP+ oxidoreductase (EC 1.1.1.330), encoded by PA14_25660. *JAB 06/22/14 - PA2967 is fabG (nadp specific)
- NADH + H+ + trans-3-cis-11-vacceoyl-[acyl-carrier protein] -> NAD + Octadecenoyl-ACP in the cytosol. enoyl-[acyl-carrier-protein] reductase (NADH) (n-C18:1) (EC 1.3.1.9), encoded by PA14_40890 or PA14_43180. *JAB 12/13/13 - req. for cpd15534[c] synthesis, direct translation from Burk for lipid pathway GPRs, needs curation based on literature, switched rPY00155 for rxn08398, originally (BCAM0140 - 9e-99) or (BCAM1608 - 7e-35)
- ATP + CoA + H+ + fa1 -> PPi + AMP + fa1coa in the cytosol. FACOAL140(ISO) (EC 6.2.1.3), encoded by PA14_21370 or PA14_21340 or PA14_31470 or PA14_13110 or PA14_09660. *JAB 12/19/13 - fatty acid and lipid pathways from Burk mods, GPRs double checked by JAB
- ATP + CoA + H+ + fa4 -> PPi + AMP + fa4coa in the cytosol. FACOAL150(anteiso) (EC 6.2.1.3), encoded by PA14_21370 or PA14_21340 or PA14_31470 or PA14_13110 or PA14_09660. *JAB 12/19/13 - fatty acid and lipid pathways from Burk mods, GPRs double checked by JAB
- ATP + CoA + H+ + fa3 -> PPi + AMP + fa3coa in the cytosol. FACOAL150(ISO) (EC 6.2.1.3), encoded by PA14_21370 or PA14_21340 or PA14_31470 or PA14_13110 or PA14_09660. *JAB 12/19/13 - fatty acid and lipid pathways from Burk mods, GPRs double checked by JAB
- ATP + CoA + H+ + fa6 -> PPi + AMP + fa6coa in the cytosol. FACOAL160(ISO) (EC 6.2.1.3), encoded by PA14_21370 or PA14_21340 or PA14_31470 or PA14_13110 or PA14_09660. *JAB 12/19/13 - fatty acid and lipid pathways from Burk mods, GPRs double checked by JAB
- ATP + CoA + H+ + fa12 -> PPi + AMP + fa12coa in the cytosol. FACOAL170(anteiso) (EC 6.2.1.3), encoded by PA14_21370 or PA14_21340 or PA14_31470 or PA14_13110 or PA14_09660. *JAB 12/19/13 - fatty acid and lipid pathways from Burk mods, GPRs double checked by JAB
- ATP + CoA + H+ + fa11 -> PPi + AMP + fa11coa in the cytosol. FACOAL170(ISO) (EC 6.2.1.3), encoded by PA14_21370 or PA14_21340 or PA14_31470 or PA14_13110 or PA14_09660. *JAB 12/19/13 - fatty acid and lipid pathways from Burk mods, GPRs double checked by JAB
- ATP + CoA + H+ + hexadecenoate -> PPi + AMP + Hexadecenoyl-CoA in the cytosol. fatty-acid--CoA ligase (hexadecenoate), peroxisomal (EC 6.2.1.3), encoded by PA14_21370 or PA14_21340 or PA14_31470 or PA14_13110 or PA14_09660. *JAB 12/19/13 - fatty acid and lipid pathways from Burk mods, GPRs double checked by JAB
- ATP + CoA + H+ + ocdca -> PPi + AMP + strcoa in the cytosol. fatty-acid--CoA ligase (octadecanoate) (EC 6.2.1.3), encoded by PA14_21370 or PA14_21340 or PA14_31470 or PA14_13110 or PA14_09660. *JAB 12/19/13 - fatty acid and lipid pathways from Burk mods, GPRs double checked by JAB
- ATP + CoA + H+ + octadecenoate -> PPi + AMP + Octadecenoyl-CoA in the cytosol. fatty-acid--CoA ligase (octadecenoate) (EC 6.2.1.3), encoded by PA14_21370 or PA14_21340 or PA14_31470 or PA14_13110 or PA14_09660. *JAB 12/19/13 - fatty acid and lipid pathways from Burk mods, GPRs double checked by JAB
- ATP + CoA + H+ + Myristic acid -> PPi + AMP + Myristoyl-CoA in the cytosol. fatty-acid--CoA ligase (tetradecanoate) (EC 6.2.1.3), encoded by PA14_21370 or PA14_21340 or PA14_31470 or PA14_13110 or PA14_09660. *JAB 12/19/13 - fatty acid and lipid pathways from Burk mods, GPRs double checked by JAB
- FAD + Myristoyl-CoA -> FADH2 + (2E)-Tetradecenoyl-CoA in the cytosol. acyl-CoA dehydrogenase (tetradecanoyl-CoA) (EC 1.3.3.6, 1.3.8.7, 1.3.8.8), encoded by PA14_52900 or PA14_06600 or PA14_31580. *JAB 06/23/14 - switched out NAD for FAD based on literature, switched direction of reaction (SEED is wrong), PA2550 putida equivalent shows affinity for med-long chain FAs rxn10014 geq rxn02803; JAB 12/19/13 - fatty acid and lipid pathways from Burk mods, GPRs double checked by JAB
- (S)-3-Hydroxytetradecanoyl-CoA <-> H2O + (2E)-Tetradecenoyl-CoA in the cytosol. (S)-3-Hydroxytetradecanoyl-CoA hydro-lyase (EC 4.2.1.17, 4.2.1.74), encoded by PA14_65840 or PA14_43440 or PA14_17860 or PA14_56250 or PA14_68530 or PA14_54660 or PA14_44970 or PA14_42080 or PA14_25080. *JAB 12/19/13 - fatty acid and lipid pathways from Burk mods, GPRs double checked by JAB
- ATP + CoA + H+ + Palmitate -> PPi + AMP + Palmitoyl-CoA in the cytosol. PalmitateCoA ligase (AMP-forming) (EC 6.2.1.3), encoded by PA14_21370 or PA14_21340 or PA14_31470 or PA14_13110 or PA14_09660. *JAB 12/19/13 - fatty acid and lipid pathways from Burk mods, GPRs double checked by JAB
- FAD + Palmitoyl-CoA -> FADH2 + (2E)-Hexadecenoyl-CoA in the cytosol. acyl-CoA dehydrogenase (hexadecanoyl-CoA) (EC 1.3.3.6, 1.3.8.7, 1.3.8.8), encoded by PA14_52900 or PA14_06600 or PA14_31580. *JAB 06/23/14 - switched out NAD for FAD based on literature, switched direction of reaction (SEED is wrong), rxn05732 geq rxn00946; JAB 12/19/13 - fatty acid and lipid pathways from Burk mods, GPRs double checked by JAB
- (S)-3-Hydroxyhexadecanoyl-CoA <-> H2O + (2E)-Hexadecenoyl-CoA in the cytosol. (S)-3-Hydroxyhexadecanoyl-CoA hydro-lyase (EC 4.2.1.17, 4.2.1.74), encoded by PA14_65840 or PA14_43440 or PA14_17860 or PA14_56250 or PA14_68530 or PA14_54660 or PA14_44970 or PA14_42080 or PA14_25080. *JAB 12/19/13 - fatty acid and lipid pathways from Burk mods, GPRs double checked by JAB

Subsystem: Fatty acid metabolism